A KEGG organism pathway
Organism: Nostoc sp. UHCC 0302 (Prokaryotes > Bacteria > Cyanobacteriota > Nostoc)
The steps and any description are KEGG's general ones. This genome's genes are matched to them by orthology.
Only part of this genome's gene assignments is listed here.

Reaction sequence 1 (genes listed for only part of it)
1) L-Aspartate => 4-Phospho-L-aspartate. ATP + L-Aspartate <=> ADP + 4-Phospho-L-aspartate (R00480, EC 2.7.2.4). Catalysed by aspartate kinase: WKK05_26060.
2) 4-Phospho-L-aspartate => L-Aspartate 4-semialdehyde. Reaction R02291.
3) L-Aspartate 4-semialdehyde => (2S,4S)-4-Hydroxy-2,3,4,5-tetrahydrodipicolinate. L-Aspartate 4-semialdehyde + Pyruvate <=> (2S,4S)-4-Hydroxy-2,3,4,5-tetrahydrodipicolinate + H2O (R10147, EC 4.3.3.7). Catalysed by 4-hydroxy-tetrahydrodipicolinate synthase: dapA (WKK05_32070).
4) (2S,4S)-4-Hydroxy-2,3,4,5-tetrahydrodipicolinate => 2,3,4,5-Tetrahydrodipicolinate. 2,3,4,5-Tetrahydrodipicolinate + NAD+ + H2O <=> (2S,4S)-4-Hydroxy-2,3,4,5-tetrahydrodipicolinate + NADH + H+ (R04198, EC 1.17.1.8). Catalysed by 4-hydroxy-tetrahydrodipicolinate reductase: dapB (WKK05_23470). Alternatively: 2,3,4,5-Tetrahydrodipicolinate + NADP+ + H2O <=> (2S,4S)-4-Hydroxy-2,3,4,5-tetrahydrodipicolinate + NADPH + H+ (R04199, EC 1.17.1.8). Catalysed by 4-hydroxy-tetrahydrodipicolinate reductase: dapB.
5) 2,3,4,5-Tetrahydrodipicolinate <=> LL-2,6-Diaminoheptanedioate. Reaction R07613.
6) LL-2,6-Diaminoheptanedioate <=> meso-2,6-Diaminoheptanedioate (R02735, EC 5.1.1.7). Catalysed by diaminopimelate epimerase: dapF (WKK05_22530).
7) meso-2,6-Diaminoheptanedioate => L-Lysine. meso-2,6-Diaminoheptanedioate <=> L-Lysine + CO2 (R00451, EC 4.1.1.20). Catalysed by diaminopimelate decarboxylase: lysA (WKK05_32920).

Further reactions
* UDP-N-acetylmuramoyl-L-alanyl-gamma-D-glutamyl-meso-2,6-diaminopimelate => UDP-N-acetylmuramoyl-L-alanyl-D-glutamyl-6-carboxy-L-lysyl-D-alanyl-D-alanine. ATP + UDP-N-acetylmuramoyl-L-alanyl-gamma-D-glutamyl-meso-2,6-diaminopimelate + D-Alanyl-D-alanine <=> ADP + Orthophosphate + UDP-N-acetylmuramoyl-L-alanyl-D-glutamyl-6-carboxy-L-lysyl-D-alanyl-D-alanine (R04617, EC 6.3.2.10). Catalysed by UDP-N-acetylmuramoyl-tripeptide--D-alanyl-D-alanine ligase: murF (WKK05_31025).

The pathway described above: Lysine biosynthesis - Nostoc sp. UHCC 0302
KEGG pathway nosz00300
Class: Metabolism > Amino acid metabolism

Modules complete in this genome
* Lysine biosynthesis, DAP aminotransferase pathway, aspartate => lysine (M00527)
